Pathway: Biosynthesis of secondary metabolites - Streptococcus pneumoniae D39 (virulent serotype 2) (part 1 of 2)
KEGG pathway spd01110
Organism: Streptococcus pneumoniae D39 (virulent serotype 2) (Prokaryotes > Bacteria > Bacilli > Streptococcus)
Projected from a reference pathway through KEGG orthologs, so not all of it need apply to this organism.
Class: Pathway map

Valine/isoleucine biosynthesis, pyruvate => valine / 2-oxobutanoate => isoleucine (module M00019, complete in this genome)
1) Pyruvate <=> (S)-2-Acetolactate. (S)-2-Acetolactate + CO2 <=> 2 Pyruvate (R00226, EC 2.2.1.6). Catalysed by acetolactate synthase I/II/III large subunit: ilvB (SPD_0404); acetolactate synthase I/III small subunit: ilvN (SPD_0405).
2) (S)-2-Acetolactate <=> 3-Hydroxy-3-methyl-2-oxobutanoic acid (R05071, EC 1.1.1.86). Catalysed by ketol-acid reductoisomerase: ilvC (SPD_0406).
3) 3-Hydroxy-3-methyl-2-oxobutanoic acid <=> (R)-2,3-Dihydroxy-3-methylbutanoate. (R)-2,3-Dihydroxy-3-methylbutanoate + NADP+ <=> 3-Hydroxy-3-methyl-2-oxobutanoic acid + NADPH + H+ (R04440, EC 1.1.1.86). Catalysed by ketol-acid reductoisomerase: ilvC.
- Alternative to steps 2-3: (S)-2-Acetolactate => (R)-2,3-Dihydroxy-3-methylbutanoate. (R)-2,3-Dihydroxy-3-methylbutanoate + NADP+ <=> (S)-2-Acetolactate + NADPH + H+ (R04439, EC 1.1.1.86). Catalysed by ketol-acid reductoisomerase: ilvC.
4) (R)-2,3-Dihydroxy-3-methylbutanoate <=> 3-Methyl-2-oxobutanoic acid. (R)-2,3-Dihydroxy-3-methylbutanoate <=> 3-Methyl-2-oxobutanoic acid + H2O (R04441, EC 4.2.1.9). Catalysed by dihydroxy-acid dehydratase: ilvD (SPD_1956).
5) 3-Methyl-2-oxobutanoic acid <=> L-Valine. L-Valine + 2-Oxoglutarate <=> 3-Methyl-2-oxobutanoic acid + L-Glutamate (R01214, EC 2.6.1.42). Catalysed by branched-chain amino acid aminotransferase: ilvE (SPD_0749).
6) New starting compound: 2-Oxobutanoate <=> (S)-2-Aceto-2-hydroxybutanoate. Pyruvate + 2-Oxobutanoate <=> (S)-2-Aceto-2-hydroxybutanoate + CO2 (R08648, EC 2.2.1.6). Catalysed by acetolactate synthase I/II/III large subunit: ilvB; acetolactate synthase I/III small subunit: ilvN.
7) (S)-2-Aceto-2-hydroxybutanoate <=> (R)-3-Hydroxy-3-methyl-2-oxopentanoate (R05069, EC 1.1.1.86). Catalysed by ketol-acid reductoisomerase: ilvC.
8) (R)-3-Hydroxy-3-methyl-2-oxopentanoate <=> (R)-2,3-Dihydroxy-3-methylpentanoate. (R)-2,3-Dihydroxy-3-methylpentanoate + NADP+ <=> (R)-3-Hydroxy-3-methyl-2-oxopentanoate + NADPH + H+ (R05068, EC 1.1.1.86). Catalysed by ketol-acid reductoisomerase: ilvC.
9) (R)-2,3-Dihydroxy-3-methylpentanoate <=> (S)-3-Methyl-2-oxopentanoic acid. (R)-2,3-Dihydroxy-3-methylpentanoate <=> (S)-3-Methyl-2-oxopentanoic acid + H2O (R05070, EC 4.2.1.9). Catalysed by dihydroxy-acid dehydratase: ilvD.
10) (S)-3-Methyl-2-oxopentanoic acid <=> L-Isoleucine. L-Isoleucine + 2-Oxoglutarate <=> (S)-3-Methyl-2-oxopentanoic acid + L-Glutamate (R02199, EC 2.6.1.42). Catalysed by branched-chain amino acid aminotransferase: ilvE.

Riboflavin biosynthesis, plants and bacteria, GTP => riboflavin/FMN/FAD (module M00125, complete in this genome)
1) GTP <=> 2,5-Diamino-6-(5-phospho-D-ribosylamino)pyrimidin-4(3H)-one. GTP + 4 H2O <=> Formate + 2,5-Diamino-6-(5-phospho-D-ribosylamino)pyrimidin-4(3H)-one + 2 Orthophosphate (R00425, EC 3.5.4.25). Catalysed by 3,4-dihydroxy 2-butanone 4-phosphate synthase / GTP cyclohydrolase II: ribB (SPD_0167).
2) 2,5-Diamino-6-(5-phospho-D-ribosylamino)pyrimidin-4(3H)-one <=> 5-Amino-6-(5'-phosphoribosylamino)uracil. 2,5-Diamino-6-(5-phospho-D-ribosylamino)pyrimidin-4(3H)-one + H2O <=> 5-Amino-6-(5'-phosphoribosylamino)uracil + Ammonia (R03459, EC 3.5.4.26). Catalysed by diaminohydroxyphosphoribosylaminopyrimidine deaminase / 5-amino-6-(5-phosphoribosylamino)uracil reductase: ribD (SPD_0169).
3) 5-Amino-6-(5'-phosphoribosylamino)uracil <=> 5-Amino-6-(5'-phospho-D-ribitylamino)uracil. 5-Amino-6-(5'-phospho-D-ribitylamino)uracil + NADP+ <=> 5-Amino-6-(5'-phosphoribosylamino)uracil + NADPH + H+ (R03458, EC 1.1.1.193). Catalysed by diaminohydroxyphosphoribosylaminopyrimidine deaminase / 5-amino-6-(5-phosphoribosylamino)uracil reductase: ribD.
4) 5-Amino-6-(5'-phospho-D-ribitylamino)uracil <=> 5-Amino-6-(1-D-ribitylamino)uracil. 5-Amino-6-(5'-phospho-D-ribitylamino)uracil + H2O <=> 5-Amino-6-(1-D-ribitylamino)uracil + Orthophosphate (R07280, EC 3.1.3.104). Catalysed by 5-amino-6-(5-phospho-D-ribitylamino)uracil phosphatase: SPD_0266.
5) New starting compound: D-Ribulose 5-phosphate <=> L-3,4-Dihydroxybutan-2-one 4-phosphate. D-Ribulose 5-phosphate <=> L-3,4-Dihydroxybutan-2-one 4-phosphate + Formate (R07281, EC 4.1.99.12). Catalysed by 3,4-dihydroxy 2-butanone 4-phosphate synthase / GTP cyclohydrolase II: ribB.
6) 5-Amino-6-(1-D-ribitylamino)uracil + L-3,4-Dihydroxybutan-2-one 4-phosphate <=> 6,7-Dimethyl-8-(D-ribityl)lumazine. 5-Amino-6-(1-D-ribitylamino)uracil + L-3,4-Dihydroxybutan-2-one 4-phosphate <=> 6,7-Dimethyl-8-(D-ribityl)lumazine + 2 H2O + Orthophosphate (R04457, EC 2.5.1.78). Catalysed by 6,7-dimethyl-8-ribityllumazine synthase: ribH (SPD_0166).
7) 6,7-Dimethyl-8-(D-ribityl)lumazine <=> Riboflavin. 2 6,7-Dimethyl-8-(D-ribityl)lumazine <=> Riboflavin + 5-Amino-6-(1-D-ribitylamino)uracil (R00066, EC 2.5.1.9). Catalysed by riboflavin synthase: ribE (SPD_0168).
8) Riboflavin <=> FMN. ATP + Riboflavin <=> ADP + FMN (R00549, EC 2.7.1.26). Catalysed by riboflavin kinase / FMN adenylyltransferase: ribF (SPD_0994).
9) FMN <=> FAD. ATP + FMN <=> Diphosphate + FAD (R00161, EC 2.7.7.2). Catalysed by riboflavin kinase / FMN adenylyltransferase: ribF.

Tryptophan biosynthesis, chorismate => tryptophan (module M00023, complete in this genome)
1) Chorismate <=> Anthranilate. Chorismate + Ammonia <=> Anthranilate + Pyruvate + H2O (R00985, EC 4.1.3.27). Catalysed by anthranilate synthase component I: trpE (SPD_1602); anthranilate synthase component II: trpG (SPD_1601). Alternatively: Chorismate + L-Glutamine <=> Anthranilate + Pyruvate + L-Glutamate (R00986, EC 4.1.3.27). Catalysed by anthranilate synthase component I: trpE; anthranilate synthase component II: trpG.
2) Anthranilate <=> N-(5-Phospho-D-ribosyl)anthranilate. N-(5-Phospho-D-ribosyl)anthranilate + Diphosphate <=> Anthranilate + 5-Phospho-alpha-D-ribose 1-diphosphate (R01073, EC 2.4.2.18). Catalysed by anthranilate phosphoribosyltransferase: trpD (SPD_1600).
3) N-(5-Phospho-D-ribosyl)anthranilate <=> 1-(2-Carboxyphenylamino)-1-deoxy-D-ribulose 5-phosphate (R03509, EC 5.3.1.24). Catalysed by phosphoribosylanthranilate isomerase: trpF (SPD_1598).
4) 1-(2-Carboxyphenylamino)-1-deoxy-D-ribulose 5-phosphate <=> Indoleglycerol phosphate. 1-(2-Carboxyphenylamino)-1-deoxy-D-ribulose 5-phosphate <=> Indoleglycerol phosphate + CO2 + H2O (R03508, EC 4.1.1.48). Catalysed by indole-3-glycerol phosphate synthase: trpC (SPD_1599).
5) Indoleglycerol phosphate <=> L-Tryptophan. L-Serine + Indoleglycerol phosphate <=> L-Tryptophan + D-Glyceraldehyde 3-phosphate + H2O (R02722, EC 4.2.1.20). Catalysed by tryptophan synthase alpha chain: trpA (SPD_1596); tryptophan synthase beta chain: trpB (SPD_1597).

Threonine biosynthesis, aspartate => homoserine => threonine (module M00018, complete in this genome)
1) L-Aspartate <=> 4-Phospho-L-aspartate. ATP + L-Aspartate <=> ADP + 4-Phospho-L-aspartate (R00480, EC 2.7.2.4). Catalysed by aspartate kinase: SPD_0377.
2) 4-Phospho-L-aspartate <=> L-Aspartate 4-semialdehyde. L-Aspartate 4-semialdehyde + Orthophosphate + NADP+ <=> 4-Phospho-L-aspartate + NADPH + H+ (R02291, EC 1.2.1.11). Catalysed by aspartate-semialdehyde dehydrogenase: asd (SPD_0900).
3) L-Aspartate 4-semialdehyde <=> L-Homoserine. L-Homoserine + NAD+ <=> L-Aspartate 4-semialdehyde + NADH + H+ (R01773, EC 1.1.1.3). Catalysed by homoserine dehydrogenase: hom (SPD_1195). Alternatively: L-Homoserine + NADP+ <=> L-Aspartate 4-semialdehyde + NADPH + H+ (R01775, EC 1.1.1.3). Catalysed by homoserine dehydrogenase: hom.
4) L-Homoserine <=> O-Phospho-L-homoserine. ATP + L-Homoserine <=> ADP + O-Phospho-L-homoserine (R01771, EC 2.7.1.39). Catalysed by homoserine kinase: thrB (SPD_1194).
5) O-Phospho-L-homoserine <=> L-Threonine. O-Phospho-L-homoserine + H2O <=> L-Threonine + Orthophosphate (R01466, EC 4.2.3.1). Catalysed by threonine synthase: thrC (SPD_1877).

dTDP-L-Rha biosynthesis, Glc-1P => dTDP-L-Rha (module M00793, complete in this genome)
1) D-Glucose 1-phosphate <=> dTDP-glucose. dTTP + D-Glucose 1-phosphate <=> Diphosphate + dTDP-glucose (R02328, EC 2.7.7.24). Catalysed by glucose-1-phosphate thymidylyltransferase: cps2L (SPD_0328).
2) dTDP-glucose <=> dTDP-4-oxo-6-deoxy-D-glucose. dTDP-glucose <=> dTDP-4-oxo-6-deoxy-D-glucose + H2O (R06513, EC 4.2.1.46). Catalysed by dTDP-glucose 4,6-dehydratase: rfbB (SPD_0330).
3) dTDP-4-oxo-6-deoxy-D-glucose <=> dTDP-4-dehydro-beta-L-rhamnose (R06514, EC 5.1.3.13). Catalysed by dTDP-4-dehydrorhamnose 3,5-epimerase: rfbC (SPD_0329).
4) dTDP-4-dehydro-beta-L-rhamnose <=> dTDP-L-rhamnose. dTDP-L-rhamnose + NADP+ <=> dTDP-4-dehydro-beta-L-rhamnose + NADPH + H+ (R02777, EC 1.1.1.133). Catalysed by dTDP-4-dehydrorhamnose reductase: rfbD (SPD_0331).

C10-C20 isoprenoid biosynthesis, bacteria (module M00364, complete in this genome)
1) Dimethylallyl diphosphate + Isopentenyl diphosphate <=> Geranyl diphosphate. Dimethylallyl diphosphate + Isopentenyl diphosphate <=> Diphosphate + Geranyl diphosphate (R01658, EC 2.5.1.1). Catalysed by geranylgeranyl diphosphate synthase, type II: ispA (SPD_1065).
2) Geranyl diphosphate + Isopentenyl diphosphate <=> trans,trans-Farnesyl diphosphate. Geranyl diphosphate + Isopentenyl diphosphate <=> Diphosphate + trans,trans-Farnesyl diphosphate (R02003, EC 2.5.1.10). Catalysed by geranylgeranyl diphosphate synthase, type II: ispA.
3) trans,trans-Farnesyl diphosphate + Isopentenyl diphosphate <=> Geranylgeranyl diphosphate. trans,trans-Farnesyl diphosphate + Isopentenyl diphosphate <=> Diphosphate + Geranylgeranyl diphosphate (R02061, EC 2.5.1.29). Catalysed by geranylgeranyl diphosphate synthase, type II: ispA.

Cysteine biosynthesis, serine => cysteine (module M00021, complete in this genome)
1) L-Serine <=> O-Acetyl-L-serine. L-Serine + Acetyl-CoA <=> O-Acetyl-L-serine + CoA (R00586, EC 2.3.1.30). Catalysed by serine O-acetyltransferase: cysE (SPD_0513).
2) O-Acetyl-L-serine + Hydrogen sulfide <=> L-Cysteine. O-Acetyl-L-serine + Hydrogen sulfide <=> L-Cysteine + Acetate (R00897, EC 2.5.1.47). Catalysed by cysteine synthase: cysK (SPD_2037).

Lysine biosynthesis, DAP aminotransferase pathway, aspartate => lysine (module M00527, partly present)
1) L-Aspartate <=> 4-Phospho-L-aspartate. Reaction R00480 (SPD_0377), as in step 1 of module M00018.
2) 4-Phospho-L-aspartate <=> L-Aspartate 4-semialdehyde. Reaction R02291 (asd), as in step 2 of module M00018.
3) L-Aspartate 4-semialdehyde <=> (2S,4S)-4-Hydroxy-2,3,4,5-tetrahydrodipicolinate. L-Aspartate 4-semialdehyde + Pyruvate <=> (2S,4S)-4-Hydroxy-2,3,4,5-tetrahydrodipicolinate + H2O (R10147, EC 4.3.3.7). Catalysed by 4-hydroxy-tetrahydrodipicolinate synthase: dapA (SPD_0901).
4) (2S,4S)-4-Hydroxy-2,3,4,5-tetrahydrodipicolinate <=> 2,3,4,5-Tetrahydrodipicolinate. 2,3,4,5-Tetrahydrodipicolinate + NAD+ + H2O <=> (2S,4S)-4-Hydroxy-2,3,4,5-tetrahydrodipicolinate + NADH + H+ (R04198, EC 1.17.1.8). Catalysed by 4-hydroxy-tetrahydrodipicolinate reductase: dapB (SPD_1387). Alternatively: 2,3,4,5-Tetrahydrodipicolinate + NADP+ + H2O <=> (2S,4S)-4-Hydroxy-2,3,4,5-tetrahydrodipicolinate + NADPH + H+ (R04199, EC 1.17.1.8). Catalysed by 4-hydroxy-tetrahydrodipicolinate reductase: dapB.
5) 2,3,4,5-Tetrahydrodipicolinate <=> LL-2,6-Diaminoheptanedioate. Reaction R07613. No gene is listed for this step.
6) LL-2,6-Diaminoheptanedioate <=> meso-2,6-Diaminoheptanedioate. Reaction R02735. No gene is listed for this step.
7) meso-2,6-Diaminoheptanedioate <=> L-Lysine. meso-2,6-Diaminoheptanedioate <=> L-Lysine + CO2 (R00451, EC 4.1.1.20). Catalysed by diaminopimelate decarboxylase: lysA (SPD_1775).

Shikimate pathway, phosphoenolpyruvate + erythrose-4P => chorismate (module M00022, partly present)
1) Phosphoenolpyruvate + D-Erythrose 4-phosphate <=> 2-Dehydro-3-deoxy-D-arabino-heptonate 7-phosphate. Phosphoenolpyruvate + D-Erythrose 4-phosphate + H2O <=> 2-Dehydro-3-deoxy-D-arabino-heptonate 7-phosphate + Orthophosphate (R01826, EC 2.5.1.54). Catalysed by 3-deoxy-7-phosphoheptulonate synthase: SPD_1510, SPD_1511.
2) 2-Dehydro-3-deoxy-D-arabino-heptonate 7-phosphate <=> 3-Dehydroquinate. 2-Dehydro-3-deoxy-D-arabino-heptonate 7-phosphate <=> 3-Dehydroquinate + Orthophosphate (R03083, EC 4.2.3.4). Catalysed by 3-dehydroquinate synthase: aroB (SPD_1209).
3) 3-Dehydroquinate <=> 3-Dehydroshikimate. 3-Dehydroquinate <=> 3-Dehydroshikimate + H2O (R03084, EC 4.2.1.10). Catalysed by 3-dehydroquinate dehydratase I: aroD (SPD_1211).
4) 3-Dehydroshikimate <=> Shikimate. Reaction R02413. No gene is listed for this step.
5) Shikimate <=> Shikimate 3-phosphate. ATP + Shikimate <=> ADP + Shikimate 3-phosphate (R02412, EC 2.7.1.71). Catalysed by shikimate kinase: aroK (SPD_1204).
6) Shikimate 3-phosphate <=> 5-O-(1-Carboxyvinyl)-3-phosphoshikimate. Phosphoenolpyruvate + Shikimate 3-phosphate <=> Orthophosphate + 5-O-(1-Carboxyvinyl)-3-phosphoshikimate (R03460, EC 2.5.1.19). Catalysed by 3-phosphoshikimate 1-carboxyvinyltransferase: aroA (SPD_1205).
7) 5-O-(1-Carboxyvinyl)-3-phosphoshikimate <=> Chorismate. 5-O-(1-Carboxyvinyl)-3-phosphoshikimate <=> Chorismate + Orthophosphate (R01714, EC 4.2.3.5). Catalysed by chorismate synthase: aroC (SPD_1208).

C5 isoprenoid biosynthesis, mevalonate pathway (module M00095, partly present)
1) Acetyl-CoA <=> Acetoacetyl-CoA. Reaction R00238. No gene is listed for this step.
2) Acetoacetyl-CoA + Acetyl-CoA <=> (S)-3-Hydroxy-3-methylglutaryl-CoA. (S)-3-Hydroxy-3-methylglutaryl-CoA + CoA <=> Acetyl-CoA + H2O + Acetoacetyl-CoA (R01978, EC 2.3.3.10). Catalysed by hydroxymethylglutaryl-CoA synthase: mvaS (SPD_1537).
3) (S)-3-Hydroxy-3-methylglutaryl-CoA <=> (R)-Mevalonate. Reaction R02082. No gene is listed for this step.
4) (R)-Mevalonate <=> (R)-5-Phosphomevalonate. ATP + (R)-Mevalonate <=> ADP + (R)-5-Phosphomevalonate (R02245, EC 2.7.1.36). Catalysed by mevalonate kinase: mvk (SPD_0346).
5) (R)-5-Phosphomevalonate <=> (R)-5-Diphosphomevalonate. ATP + (R)-5-Phosphomevalonate <=> ADP + (R)-5-Diphosphomevalonate (R03245, EC 2.7.4.2). Catalysed by phosphomevalonate kinase: mvaK2 (SPD_0348).
6) (R)-5-Diphosphomevalonate <=> Isopentenyl diphosphate. ATP + (R)-5-Diphosphomevalonate <=> ADP + Orthophosphate + Isopentenyl diphosphate + CO2 (R01121, EC 4.1.1.33). Catalysed by diphosphomevalonate decarboxylase: mvaD (SPD_0347).
7) Isopentenyl diphosphate <=> Dimethylallyl diphosphate (R01123, EC 5.3.3.2). Catalysed by isopentenyl-diphosphate Delta-isomerase: fni (SPD_0349).

Ornithine-ammonia cycle (module M00978, partly present)
1) Ammonia <=> L-Glutamine. ATP + L-Glutamate + Ammonia <=> ADP + Orthophosphate + L-Glutamine (R00253, EC 6.3.1.2). Catalysed by glutamine synthetase: glnA (SPD_0448).
2) L-Glutamine <=> Carbamoyl phosphate. 2 ATP + L-Glutamine + HCO3- + H2O <=> 2 ADP + Orthophosphate + L-Glutamate + Carbamoyl phosphate (R00575, EC 6.3.5.5). Catalysed by carbamoyl-phosphate synthase large subunit: carB (SPD_1131); carbamoyl-phosphate synthase small subunit: carA (SPD_1132).
3) Carbamoyl phosphate <=> L-Citrulline. Carbamoyl phosphate + L-Ornithine <=> Orthophosphate + L-Citrulline (R01398, EC 2.1.3.3). Catalysed by ornithine carbamoyltransferase: argF (SPD_1976).
4) L-Citrulline <=> N-(L-Arginino)succinate. ATP + L-Citrulline + L-Aspartate <=> AMP + Diphosphate + N-(L-Arginino)succinate (R01954, EC 6.3.4.5). Catalysed by argininosuccinate synthase: argG (SPD_0110).
5) N-(L-Arginino)succinate <=> L-Arginine. N-(L-Arginino)succinate <=> Fumarate + L-Arginine (R01086, EC 4.3.2.1). Catalysed by argininosuccinate lyase: argH (SPD_0111).
6) L-Arginine <=> CO2 + Ammonia. Reaction R13308. No gene is listed for this step.

Trehalose biosynthesis, D-glucose-1P => trehalose (module M00565, partly present)
1) D-Glucose 1-phosphate <=> ADP-glucose. ATP + D-Glucose 1-phosphate <=> Diphosphate + ADP-glucose (R00948, EC 2.7.7.27). Catalysed by glucose-1-phosphate adenylyltransferase: glgC (SPD_1006), glgD (SPD_1007).
2) ADP-glucose <=> Amylose. ADP-glucose + Amylose <=> ADP + Amylose (R02421, EC 2.4.1.21). Catalysed by starch synthase: glgA (SPD_1008).
3) Amylose <=> Starch (R02110, EC 2.4.1.18). Catalysed by 1,4-alpha-glucan branching enzyme: glgB (SPD_1005).
4) Starch <=> Maltodextrin. Reaction R11261. No gene is listed for this step.
5) Maltodextrin <=> 1-alpha-D-[(1->4)-alpha-D-Glucosyl](n-1)-alpha-D-glucopyranoside. Reaction R01824. No gene is listed for this step.
6) 1-alpha-D-[(1->4)-alpha-D-Glucosyl](n-1)-alpha-D-glucopyranoside <=> alpha,alpha-Trehalose. Reaction R11256. No gene is listed for this step.

Phenylalanine biosynthesis, chorismate => phenylpyruvate => phenylalanine (module M00024, partly present)
1) Chorismate <=> Prephenate (R01715, EC 5.4.99.5). Catalysed by chorismate mutase: SPD_1151.
2) Prephenate <=> Phenylpyruvate. Prephenate <=> Phenylpyruvate + H2O + CO2 (R01373, EC 4.2.1.51). Catalysed by prephenate dehydratase: SPD_1203.
3) Phenylpyruvate <=> L-Phenylalanine. Reaction R00694. No gene is listed for this step.

Further reactions
- (S)-3-Hydroxy-3-methylglutaryl-CoA <=> (R)-Mevalonate. (R)-Mevalonate + CoA + 2 NAD+ <=> (S)-3-Hydroxy-3-methylglutaryl-CoA + 2 NADH + 2 H+ (R02081, EC 1.1.1.88). Catalysed by hydroxymethylglutaryl-CoA reductase: SPD_1536.
- Protoporphyrin <=> Heme. Protoporphyrin + Fe2+ <=> Heme + 2 H+ (R00310, EC 4.98.1.1). Catalysed by protoporphyrin/coproporphyrin ferrochelatase: hemH (SPD_0895).
- 2-Phosphoglycolate <=> Glycolate. 2-Phosphoglycolate + H2O <=> Glycolate + Orthophosphate (R01334, EC 3.1.3.18). Catalysed by phosphoglycolate phosphatase: SPD_0101.
- Glycine <=> L-Serine. 5,10-Methylenetetrahydrofolate + Glycine + H2O <=> Tetrahydrofolate + L-Serine (R00945, EC 2.1.2.1). Catalysed by glycine hydroxymethyltransferase: glyA (SPD_0910).
- Glycine <=> Ammonia. Glycine + Tetrahydrofolate + NAD+ <=> 5,10-Methylenetetrahydrofolate + Ammonia + CO2 + NADH + H+ (R01221, EC 1.4.1.27). Catalysed by dihydrolipoyl dehydrogenase: lpdA (SPD_1025).
- D-Fructose 6-phosphate <=> D-Mannose 6-phosphate. D-Mannose 6-phosphate <=> D-Fructose 6-phosphate (R00772, EC 5.3.1.8). Catalysed by mannose-6-phosphate isomerase: manA (SPD_0641).
- Anthraniloyl-CoA <=> 2-Methylquinolin-4-ol. Anthraniloyl-CoA + 2 Malonyl-CoA <=> 2-Methylquinolin-4-ol + 3 CO2 + 3 CoA (R12049, EC 2.3.1.-). Catalysed by acyl carrier protein: SPD_0044, acpP (SPD_0381).
- Indoleglycerol phosphate <=> Indole. Indoleglycerol phosphate <=> Indole + D-Glyceraldehyde 3-phosphate (R02340, EC 4.2.1.20). Catalysed by tryptophan synthase alpha chain: trpA; tryptophan synthase beta chain: trpB.
- L-Methionine <=> S-Adenosyl-L-methionine. Orthophosphate + Diphosphate + S-Adenosyl-L-methionine <=> ATP + L-Methionine + H2O (R00177, EC 2.5.1.6). Catalysed by S-adenosylmethionine synthetase: metK (SPD_0664).
- alpha-Isopropylmalate <=> 2-Isopropylmaleate. alpha-Isopropylmalate <=> 2-Isopropylmaleate + H2O (R03968, EC 4.2.1.33). Catalysed by 3-isopropylmalate/(R)-2-methylmalate dehydratase small subunit: SPD_1113.
- (2R,3S)-3-Isopropylmalate <=> 2-Isopropylmaleate. (2R,3S)-3-Isopropylmalate <=> 2-Isopropylmaleate + H2O (R04001, EC 4.2.1.33). Catalysed by 3-isopropylmalate/(R)-2-methylmalate dehydratase small subunit: SPD_1113.
- (2R,3S)-3-Isopropylmalate <=> (2S)-2-Isopropyl-3-oxosuccinate. (2R,3S)-3-Isopropylmalate + NAD+ <=> (2S)-2-Isopropyl-3-oxosuccinate + NADH + H+ (R04426, EC 1.1.1.85). Catalysed by 3-isopropylmalate dehydrogenase: leuB (SPD_1115).
- L-Arogenate <=> L-Phenylalanine. L-Arogenate <=> L-Phenylalanine + H2O + CO2 (R00691, EC 4.2.1.51). Catalysed by prephenate dehydratase: SPD_1203.
- trans,trans-Farnesyl diphosphate <=> di-trans,poly-cis-Undecaprenyl diphosphate. trans,trans-Farnesyl diphosphate + 8 Isopentenyl diphosphate <=> di-trans,poly-cis-Undecaprenyl diphosphate + 8 Diphosphate (R06447, EC 2.5.1.31). Catalysed by undecaprenyl diphosphate synthase: uppS (SPD_0243).
- Acyl-carrier protein + Malonyl-CoA <=> Malonyl-[acyl-carrier protein]. Malonyl-CoA + Acyl-carrier protein <=> CoA + Malonyl-[acyl-carrier protein] (R01626, EC 2.3.1.39). Catalysed by [acyl-carrier-protein] S-malonyltransferase: fabD (SPD_0383).
- Acetyl-CoA <=> Malonyl-CoA. ATP + Acetyl-CoA + HCO3- <=> ADP + Orthophosphate + Malonyl-CoA (R00742, EC 6.4.1.2). Catalysed by acetyl-CoA carboxylase, biotin carboxylase subunit: accC (SPD_0388); acetyl-CoA carboxylase carboxyl transferase subunit alpha: accA (SPD_0390); acetyl-CoA carboxylase carboxyl transferase subunit beta: accD (SPD_0389); acetyl-CoA carboxylase biotin carboxyl carrier protein: accB (SPD_0386).
- cis-beta-D-Glucosyl-2-hydroxycinnamate <=> cis-2-Hydroxycinnamate. cis-beta-D-Glucosyl-2-hydroxycinnamate + H2O <=> cis-2-Hydroxycinnamate + D-Glucose (R04998, EC 3.2.1.21). Catalysed by beta-glucosidase: SPD_1830.
- Malonyl-CoA <=> Dodecanoyl-[acyl-carrier protein]. Malonyl-CoA + Acetyl-CoA <=> Dodecanoyl-[acyl-carrier protein] (R11671). Catalysed by 3-oxoacyl-[acyl-carrier protein] reductase: fabG (SPD_0384), SPD_0695; [acyl-carrier-protein] S-malonyltransferase: fabD.
- Pyruvate <=> Phosphoenolpyruvate. ATP + Pyruvate <=> ADP + Phosphoenolpyruvate (R00200, EC 2.7.1.40). Catalysed by pyruvate kinase: pyk (SPD_0790).
- Pyruvate <=> Acetyl-CoA. Pyruvate + CoA + NAD+ <=> Acetyl-CoA + CO2 + NADH + H+ (R00209, EC 1.2.1.104). Catalysed by pyruvate dehydrogenase E1 component subunit alpha: acoA (SPD_1028); pyruvate dehydrogenase E1 component subunit beta: SPD_1027; dihydrolipoyl dehydrogenase: lpdA; pyruvate dehydrogenase E2 component (dihydrolipoyllysine-residue acetyltransferase): SPD_1026.
- Dimethylallyl diphosphate <=> tRNA containing 6-isopentenyladenosine. Dimethylallyl diphosphate + tRNA adenine <=> Diphosphate + tRNA containing 6-isopentenyladenosine (R01122, EC 2.5.1.75). Catalysed by tRNA dimethylallyltransferase: miaA (SPD_0583).
- (S)-2-Acetolactate <=> (R)-Acetoin. (S)-2-Acetolactate <=> (R)-Acetoin + CO2 (R02948, EC 4.1.1.5). Catalysed by acetolactate decarboxylase: budA (SPD_1224).
- L-Valine <=> 3-Methyl-2-oxobutanoic acid. L-Valine + Pyruvate <=> 3-Methyl-2-oxobutanoic acid + L-Alanine (R01215, EC 2.6.1.66). Catalysed by alanine-synthesizing transaminase: SPD_1791.
